One subsystem of bin22.mdl (vicru93/Community-scale-metabolic-modelling-in-AD), a genome-scale metabolic model of an organism or community that the file does not name: 4 reactions and 5 genes.
The model file names no subsystems; reactions are grouped by the subsystem or pathway that their identifiers have in BiGG, VMH, KEGG or MetaCyc, so a group may be only a fragment of its pathway.

1. N6-(L-1,3-Dicarboxypropyl)-L-lysine:NADP+ oxidoreductase (L-lysine-forming), EC 1.5.1.8
   H2O + NADP + Saccharopine <=> NADPH + 2-Oxoglutarate + L-Lysine + H+  (cytosol)
   Genes: bin22.fa_assembly.RAST.CDS.1856

2. Butanoyl-CoA:acetoacetate CoA-transferase, EC 2.8.3.9
   Butyrate + Acetoacetyl-CoA => Butyryl-CoA + Acetoacetate  (cytosol)
   Genes: (bin22.fa_assembly.RAST.CDS.300 and bin22.fa_assembly.RAST.CDS.300_mRNA) or (bin22.fa_assembly.RAST.CDS.301 and bin22.fa_assembly.RAST.CDS.301_mRNA)

3. N6-(L-1,3-Dicarboxypropyl)-L-lysine:NAD+ oxidoreductase, EC 1.5.1.9
   H2O + NAD + Saccharopine <=> NADH + L-Glutamate + H+ + 2-Aminoadipate 6-semialdehyde  (cytosol)
   Genes: bin22.fa_assembly.RAST.CDS.1856

4. 6-Amino-2-oxohexanoate cyclation
   2-Oxo-6-aminocaproate => H2O + H+ + delta1-Piperideine-2-carboxylate  (cytosol)

Subsystem: Lysine degradation